One subsystem of Path2Models BMID000000140872, a genome-scale metabolic model of Lactobacillus fermentum (strain NBRC 3956 / LMG 18251): 1 reaction and 1 gene.
The model assigns no subsystems; reactions are grouped by the KEGG pathway of their KEGG reaction, so a group may be only a fragment of its pathway. Arrows are two-way because the pipeline did not curate directions.

1. ATP:D-glucose 6-phosphotransferase, EC 2.7.1.1, 2.7.1.2
   H(+) + beta-D-glucose 6-phosphate(2-) + ADP <-> ATP + D-glucopyranose  (intracellular)
   Genes: LAF_1279
   KEGG R00299

Subsystem: Butirosin and neomycin biosynthesis